maranas_iVS941_09292015.sbml3 (dengxiao01/model_contorl): Central Metabolism
Organism: Methanosarcina acetivorans C2A
12 reactions and 16 genes.
The model file names no subsystems; reactions are grouped by the subsystem or pathway that their identifiers have in BiGG, VMH, KEGG or MetaCyc, so a group may be only a fragment of its pathway.

1. mnxr100740c3, EC 2.5.1.44
   2 putrescine → sym-homospermidine + NH4(+)  (cytoplasm)
   Genes: MA_RS08495 [MA1636]
   Rhea 18645, 18646; KEGG R00018; MetaNetX MNXR100740

2. mnxr107651c3, EC 2.7.2.-, 2.7.2.16
   (2R)-2-phosphoglycerate + ATP → H(+) + ADP + (2R)-2,3-bisphosphoglycerate  (cytoplasm)
   Rhea 42408, 42409; KEGG R02664; MetaNetX MNXR107651

3. mnxr189147c3, EC 4.6.1.-
   ATP + (2R)-2,3-bisphosphoglycerate → Cyclic 2,3-bisphospho-D-glycerate + ADP + phosphate  (cytoplasm)
   MetaNetX MNXR189147

4. mnxr189525c3
   Cyclic 2,3-bisphospho-D-glycerate + H2O → (2R)-2,3-bisphosphoglycerate  (cytoplasm)
   MetaNetX MNXR189525

5. mnxr153711c3
   D-glucose 6-phosphate + Coenzyme ferredoxin 420-2 (oxidized) → 6-phospho-D-glucono-1,5-lactone + Coenzyme ferredoxin 420-2 (reduced)  (cytoplasm)
   Genes: mer [MA3733]
   MetaNetX MNXR153711

6. mnxr188680c3
   acetyl-CoA + CO2 + 2 Ferredoxin (reduced) 2[4Fe-4S] ⇌ pyruvate + CoA + 2 Ferredoxin (oxidized) 2[4Fe-4S]  (cytoplasm)
   Genes: (porB [MA0031] and porA [MA0032]) or (porD [MA0033] and MA_RS00175 [MA0034] and MA_RS12490 [MA2407])
   MetaNetX MNXR188680

7. mnxr103107c3, EC 2.7.9.1
   pyruvate + ATP + phosphate → diphosphate + H(+) + AMP + phosphoenolpyruvate  (cytoplasm)
   Genes: ppdK [MA0608]
   Rhea 10756, 10757; KEGG R00206; MetaNetX MNXR103107

8. mnxr188682c3
   propanoyl-CoA + CO2 + 2 Ferredoxin (reduced) 2[4Fe-4S] ⇌ 2-oxobutanoate + CoA + 2 Ferredoxin (oxidized) 2[4Fe-4S]  (cytoplasm)
   Genes: (porB [MA0031] and porA [MA0032]) or (porD [MA0033] and MA_RS00175 [MA0034] and MA_RS12490 [MA2407]) or (MA_RS15250 [MA2909] and vorB [MA2910] and MA_RS15260 [MA2911])
   MetaNetX MNXR188682

9. mnxr189014c3
   2-methylpropanoyl-CoA + CO2 + 2 Ferredoxin (reduced) 2[4Fe-4S] ⇌ CoA + 3-methyl-2-oxobutanoate + 2 Ferredoxin (oxidized) 2[4Fe-4S]  (cytoplasm)
   Genes: MA_RS15250 [MA2909] and vorB [MA2910] and MA_RS15260 [MA2911]
   MetaNetX MNXR189014

10. mnxr189676c3, EC 1.1.1.18
   myo-inositol + NAD(+) → NADH + 5-dehydro-2-deoxy-D-gluconate + 2 H(+)  (cytoplasm)
   Genes: MA_RS23230 [MA4448]
   MetaNetX MNXR189676

11. mnxr191184c3, EC 4.1.1.39
   D-Ribulose 1,5-bisphosphate + CO2 + H2O → 2 (2R)-3-phosphoglycerate  (cytoplasm)
   Genes: rbcL [MA4555]
   MetaNetX MNXR191184

12. mnxr95712c3, EC 1.1.1.1, 1.1.1.184, 1.1.1.2, 1.1.1.80
   H(+) + acetone + NADPH ⇌ propan-2-ol + NADP(+)  (cytoplasm)
   Genes: MA_RS02120 [MA0403] or MA_RS09910 [MA1901] or MA_RS13700 [MA2630]
   Rhea 21792, 21793; KEGG R01550; MetaNetX MNXR95712